Reactions with no subsystem in Macromonas bipunctata (part 2 of 2)
Subsystem of 183670.0 (lanl/friendlyNets), a genome-scale metabolic model of Macromonas bipunctata. It holds 256 reactions and 185 genes.

reaction | equation | compartment | EC | gene rule | PMID
fumarate reductase | Fumarate + 2-Demethylmenaquinol 8 ⇌ 2-Demethylmenaquinone 8 + Succinate | cytosol | 1.3.99.1 | WP_101103391.1 and WP_101103390.1 | -
fumarate reductase | Fumarate + Menaquinol 8 ⇌ Succinate + Menaquinone 8 | cytosol | 1.3.99.1 | WP_101103391.1 and WP_101103390.1 | -
dihydroorotic acid (menaquinone-8) | S-Dihydroorotate + Menaquinone 8 → Orotate + Menaquinol 8 | cytosol | 1.3.3.1 | WP_101101954.1 | -
L-Lactate dehydrogenase (menaquinone) | L-Lactate + Menaquinone 8 → Pyruvate + Menaquinol 8 | cytosol | 1.1.2.3 | WP_101103133.1 | -
S-adenosylmethione:2-demethylmenaquinone methyltransferase | S-Adenosyl-L-methionine + 2-Demethylmenaquinone 8 → S-Adenosyl-homocysteine + H+ + Menaquinone 8 | cytosol | - | - | -
polyphosphate kinase | ATP + Phosphate ⇌ ADP + PPi | cytosol | 2.7.4.1 | WP_101102788.1 | -
dTDP-6-deoxy-L-mannose:NADP+ 4-oxidoreductase | GDP-L-rhamnose + NADP ⇌ GDP-4-oxo-L-rhamnose + NADPH + H+ | cytosol | 1.1.1.133 | WP_101101387.1 | -
isohexadecanoyl-Diacylglycerol kinase | 1,2-Diisohexadecanoyl-sn-glycerol + ATP → ADP + 1,2-diisohexadecanoyl-sn-glycerol 3-phosphate | cytosol | 2.7.1.107 | WP_101101628.1 or WP_101102090.1 | -
isohexadecanoyl-phosphatidate cytidylyltransferase | 1,2-diisohexadecanoyl-sn-glycerol 3-phosphate + CTP → PPi + H+ + CDP-1,2-diisohexadecanoylglycerol | cytosol | 2.7.7.41 | WP_101101749.1 | -
isohexadecanoyl-CDPdiacylglycerol-serine O-phosphatidyltransferase | CDP-1,2-diisohexadecanoylglycerol + L-Serine → Diisohexadecanoylphosphatidylserine + CMP + 2 H+ | cytosol | 2.7.8.8 | WP_101101639.1 | -
isohexadecanoyl-phosphatidylserine decarboxylase | 2 H+ + Diisohexadecanoylphosphatidylserine → Diisohexadecanoylphosphatidylethanolamine + CO2 | cytosol | 4.1.1.65 | WP_101102408.1 | -
isohexadecanoyl-CDPdiacylglycerol:sn-glycerol-3-phosphate 3-phosphatidyltransferase | Glycerol-3-phosphate + CDP-1,2-diisohexadecanoylglycerol ⇌ CMP + Diisohexadecanoylphosphatidylglycerophosphate | cytosol | 2.7.8.5 | WP_101103079.1 | -
isohexadecanoyl-Phosphatidylglycerophosphate phosphohydrolase | Diisohexadecanoylphosphatidylglycerophosphate + H2O → Diisohexadecanoylphosphatidylglycerol + Phosphate + H+ | cytosol | 3.1.3.27 | WP_101102371.1 | -
iron (III) dicitrate transport via ABC system | 2 Citrate [extracellular space] + fe3 [extracellular space] + H2O [cytosol] + ATP [cytosol] → 2 Citrate [cytosol] + fe3 [cytosol] + ADP [cytosol] + Phosphate [cytosol] + H+ [cytosol] | several | - | WP_101102437.1 | -
diacylglycerol kinase (n-C18:0) | 1,2-Diacyl-sn-glycerol dioctadecanoyl + ATP → ADP + 1,2-dioctadecanoyl-sn-glycerol 3-phosphate | cytosol | 2.7.1.107 | WP_101101628.1 or WP_101102090.1 | -
CDP-diacylglycerol synthetase (n-C18:0) | 1,2-dioctadecanoyl-sn-glycerol 3-phosphate + CTP → CDP-1,2-dioctadecanoylglycerol + PPi + H+ | cytosol | 2.7.7.41 | WP_101101749.1 | -
Phosphatidylserine syntase (n-C18:0) | L-Serine + CDP-1,2-dioctadecanoylglycerol → CMP + 2 H+ + phosphatidylserine dioctadecanoyl | cytosol | 2.7.8.8 | WP_101101639.1 | -
Phosphatidylserine decarboxylase (n-C18:0) | phosphatidylserine dioctadecanoyl + 2 H+ → phosphatidylethanolamine dioctadecanoyl + CO2 | cytosol | 4.1.1.65 | WP_101102408.1 | -
Phosphatidylglycerol synthase (n-C18:0) | Glycerol-3-phosphate + CDP-1,2-dioctadecanoylglycerol ⇌ CMP + Phosphatidylglycerophosphate dioctadecanoyl | cytosol | 2.7.8.5 | WP_101103079.1 | -
phosphatidylglycerol phosphate phosphatase (n-C18:0) | Phosphatidylglycerophosphate dioctadecanoyl + H2O → Phosphatidylglycerol dioctadecanoyl + Phosphate + H+ | cytosol | 3.1.3.27 | WP_101102371.1 | -
stearoyl-cardiolipin synthase | 2 Phosphatidylglycerol dioctadecanoyl → Glycerol + Stearoylcardiolipin (B. subtilis) | cytosol | - | - | -
NADH:hydrogen-peroxide oxidoreductase | NADH + H2O2 + H+ → 2 H2O + NAD | cytosol | 1.11.1.1 | WP_101103088.1 or WP_101103134.1 | -
fatty-acid--CoA ligase (hexadecenoate), peroxisomal | ATP + CoA + hexadecenoate → Hexadecenoyl-CoA + PPi + AMP | cytosol | - | WP_101102597.1 or WP_240592753.1 | -
isoheptadecanoyl-Diacylglycerol kinase | 1,2-Diisoheptadecanoyl-sn-glycerol + ATP ⇌ 1,2-diisoheptadecanoyl-sn-glycerol 3-phosphate + ADP | cytosol | 2.7.1.107 | WP_101101628.1 or WP_101102090.1 | -
isoheptadecanoyl-phosphatidate cytidylyltransferase | CTP + 1,2-diisoheptadecanoyl-sn-glycerol 3-phosphate → PPi + H+ + CDP-1,2-diisoheptadecanoylglycerol | cytosol | 2.7.7.41 | WP_101101749.1 | -
isoheptadecanoyl-CDPdiacylglycerol-serine O-phosphatidyltransferase | CDP-1,2-diisoheptadecanoylglycerol + L-Serine → Diisoheptadecanoylphosphatidylserine + CMP + 2 H+ | cytosol | 2.7.8.8 | WP_101101639.1 | -
isoheptadecanoyl-phosphatidylserine decarboxylase | 2 H+ + Diisoheptadecanoylphosphatidylserine → Diisoheptadecanoylphosphatidylethanolamine + CO2 | cytosol | 4.1.1.65 | WP_101102408.1 | -
isoheptadecanoyl-CDPdiacylglycerol:sn-glycerol-3-phosphate 3-phosphatidyltransferase | Glycerol-3-phosphate + CDP-1,2-diisoheptadecanoylglycerol ⇌ CMP + Diisoheptadecanoylphosphatidylglycerophosphate | cytosol | 2.7.8.5 | WP_101103079.1 | -
isoheptadecanoyl-Phosphatidylglycerophosphate phosphohydrolase | Diisoheptadecanoylphosphatidylglycerophosphate + H2O → Diisoheptadecanoylphosphatidylglycerol + Phosphate + H+ | cytosol | 3.1.3.27 | WP_101102371.1 | -
3-hydroxyacyl-[acyl-carrier-protein] dehydratase (n-C18:0) | R-3-Hydroxyoctadecanoyl-acyl-carrierprotein- ⇌ trans-octadec-2-enoyl-[acyl-carrier protein] + H2O | cytosol | 4.2.1.61 | WP_101101760.1 | -
enoyl-[acyl-carrier-protein] reductase (NADH) (n-C18:0) | NADH + H+ + trans-octadec-2-enoyl-[acyl-carrier protein] ⇌ Octadecanoyl-ACP + NAD | cytosol | 1.3.1.9 | WP_101102386.1 or WP_101102795.1 | -
10-methyl-3-hydroxy-dodecanoyl-ACP hydro-lyase | 10-methyl-3-hydroxy-dodecanoyl-ACP ⇌ 10-methyl-trans-dodec-2-enoyl-ACP + H2O | cytosol | 4.2.1.0 | WP_101101760.1 | -
10-methyl-trans-dodec-2-enoyl-ACP:NAD+ oxidoreductase (A-specific) | NADH + H+ + 10-methyl-trans-dodec-2-enoyl-ACP → 10-methyl-dodecanoyl-ACP + NAD | cytosol | 1.3.1.0 | WP_101102386.1 or WP_101102795.1 | -
3-Oxooctodecanoyl-ACP:malonyl-[acyl-carrier-protein] C-acyltransferase (decarboxylating) | hexadecanoyl-acp + Malonyl-acyl-carrierprotein- → CO2 + ACP + 3-Oxooctodecanoyl-ACP | cytosol | 2.3.1.0 | WP_101103421.1 | -
3-Hydroxyoctodecanoyl-ACP:NADP+ oxidoreductase | 3-Oxooctodecanoyl-ACP + NADPH + H+ ⇌ 3-Hydroxyoctodecanoyl-ACP + NADP | cytosol | 1.1.1.0 | WP_101103423.1 | -
trans-Octodec-2-enoyl-ACP hydro-lyase | 3-Hydroxyoctodecanoyl-ACP ⇌ trans-Octodec-2-enoyl-ACP + H2O | cytosol | 4.2.1.0 | WP_101101760.1 | -
isopentadecanoyl-lipoteichoic acid synthesis (n=24), linked, N-acetylglucosamine substituted | Isopentadecanoyllipoteichoic acid (n=24), linked, unsubstituted + 24 UDP-N-acetylglucosamine ⇌ Isopentadecanoyllipoteichoic acid (n=24), linked, N-acetyl-D-glucosamine + 24 UDP | cytosol | 2.7.8.- | WP_205758243.1 or WP_240592865.1 | -
nitric oxide, NAD(P)H2:oxygen oxidoreductase | 2 NO + NADH + 2 O2 → 2 Nitrate + NAD + H+ | cytosol | 1.14.12.17 | WP_169928994.1 | -
anteisopentadecanoyl-Diacylglycerol kinase | 1,2-Dianteisopentadecanoyl-sn-glycerol + ATP ⇌ ADP + 1,2-dianteisopentadecanoyl-sn-glycerol 3-phosphate | cytosol | 2.7.1.107 | WP_101101628.1 or WP_101102090.1 | -
anteisopentadecanoyl-phosphatidate cytidylyltransferase | 1,2-dianteisopentadecanoyl-sn-glycerol 3-phosphate + CTP → PPi + H+ + CDP-1,2-dianteisopentadecanoylglycerol | cytosol | 2.7.7.41 | WP_101101749.1 | -
anteisopentadecanoyl-CDPdiacylglycerol-serine O-phosphatidyltransferase | CDP-1,2-dianteisopentadecanoylglycerol + L-Serine → Dianteisopentadecanoylphosphatidylserine + CMP + 2 H+ | cytosol | 2.7.8.8 | WP_101101639.1 | -
anteisopentadecanoyl-phosphatidylserine decarboxylase | 2 H+ + Dianteisopentadecanoylphosphatidylserine → Dianteisopentadecanoylphosphatidylethanolamine + CO2 | cytosol | 4.1.1.65 | WP_101102408.1 | -
anteisopentadecanoyl-CDPdiacylglycerol:sn-glycerol-3-phosphate 3-phosphatidyltransferase | Glycerol-3-phosphate + CDP-1,2-dianteisopentadecanoylglycerol ⇌ Dianteisopentadecanoylphosphatidylglycerophosphate + CMP | cytosol | 2.7.8.5 | WP_101103079.1 | -
anteisopentadecanoyl-Phosphatidylglycerophosphate phosphohydrolase | H2O + Dianteisopentadecanoylphosphatidylglycerophosphate → Dianteisopentadecanoylphosphatidylglycerol + Phosphate + H+ | cytosol | 3.1.3.27 | WP_101102371.1 | -
D-mannose-6-phosphate aldose-ketose-isomerase | D-mannose-6-phosphate ⇌ D-fructose-6-phosphate | cytosol | 5.3.1.8 | WP_169928989.1 | -
D-glucose-6-phosphate aldose-ketose-isomerase | D-glucose-6-phosphate ⇌ D-fructose-6-phosphate | cytosol | 5.3.1.9 | WP_101102941.1 | -
FACOAL140(ISO) | fa1 + ATP + CoA → fa1coa + PPi + AMP | cytosol | 6.2.1.3 | WP_101102597.1 or WP_240592753.1 | -
murein D,D-endopeptidase (murein3px4p) (periplasm) | two disacharide linked murein units, tripeptide crosslinked tetrapeptide (A2pm->D-ala) (middle of chain) + H2O ⇌ two linked disacharide tetrapeptide and tripeptide murein units (uncrosslinked, middle of chain) | cytosol | - | WP_101101643.1 | -
nitric oxide, NADPH2:oxygen oxidoreductase | NADPH + 2 O2 + 2 NO → NADP + H+ + 2 Nitrate | cytosol | 1.14.12.17 | WP_169928994.1 | -
9-methyl-trans-dec-2-enoyl-ACP:NAD+ oxidoreductase (A-specific) | 9-methyl-trans-dec-2-enoyl-ACP + NADH + H+ → 9-methyl-decanoyl-ACP + NAD | cytosol | 1.3.1.0 | WP_101102386.1 or WP_101102795.1 | -
PPTT | Isopentenyldiphosphate + pendp → PPi + H+ + all-trans-Hexaprenyl diphosphate | cytosol | 2.5.1.-, 2.5.1.33 | WP_240592713.1 | -
trans-hexaprenyltranstransferase | Isopentenyldiphosphate + all-trans-Hexaprenyl diphosphate → all-trans-Heptaprenyl diphosphate + PPi + H+ | cytosol | 2.5.1.-, 2.5.1.30 | WP_240592713.1 | -
4-methyl-trans-pent-2-enoyl-ACP:NAD+ oxidoreductase (A-specific) | 4-methyl-trans-pent-2-enoyl-ACP + NADH + H+ → 4-methyl-pentanoyl-ACP + NAD | cytosol | 1.3.1.0 | WP_101102386.1 or WP_101102795.1 | -
12-methyl-trans-tridec-2-enoyl-ACP:NAD+ oxidoreductase (A-specific) | 12-methyl-trans-tridec-2-enoyl-ACP + NADH + H+ → 12-methyl-tridecanoyl-ACP + NAD | cytosol | 1.3.1.0 | WP_101102386.1 or WP_101102795.1 | -
Glycerone phosphate phosphohydrolase (alkaline optimum) | H2O + Glycerone-phosphate → Phosphate + Glycerone | cytosol | 3.1.3.1, 3.1.3.2 | WP_101101370.1 or WP_205758245.1 or WP_240592706.1 | -
FACOAL170(ISO) | fa11 + ATP + CoA → fa11coa + PPi + AMP | cytosol | 6.2.1.3 | WP_101102597.1 or WP_240592753.1 | -
4-methyl-3-hydroxy-hexanoyl-ACP hydro-lyase | 4-methyl-3-hydroxy-hexanoyl-ACP ⇌ 4-methyl-trans-hex-2-enoyl-ACP + H2O | cytosol | 4.2.1.0 | WP_101101760.1 | -
4-methyl-trans-hex-2-enoyl-ACP:NAD+ oxidoreductase (A-specific) | NADH + H+ + 4-methyl-trans-hex-2-enoyl-ACP → 4-methyl-hexanoyl-ACP + NAD | cytosol | 1.3.1.0 | WP_101102386.1 or WP_101102795.1 | -
stearoyl-lipoteichoic acid synthesis (n=24), linked, N-acetylglucosamine substituted | Stearoyllipoteichoic acid (n=24), linked, unsubstituted + 24 UDP-N-acetylglucosamine ⇌ Stearoyllipoteichoic acid (n=24), linked, N-acetyl-D-glucosamine + 24 UDP | cytosol | 2.7.8.- | WP_205758243.1 or WP_240592865.1 | -
FACOAL150(ISO) | fa3 + ATP + CoA → fa3coa + PPi + AMP | cytosol | 6.2.1.3 | WP_101102597.1 or WP_240592753.1 | -
3-Hydroxy-2-methylpropanoate:NAD+ oxidoreductase | 3-Hydroxyisobutyrate + NAD ⇌ 3-Oxo-2-methylpropanoate + NADH + H+ | cytosol | 1.1.1.31 | WP_101103136.1 | -
Dihydrolipoamide:NAD+ oxidoreductase | NAD + Dihydrolipoamide ⇌ NADH + H+ + Lipoamide | cytosol | 1.8.1.4 | WP_101101931.1 or WP_101101788.1 | -
isohexadecanoyl-lipoteichoic acid synthesis (n=24), linked, N-acetylglucosamine substituted | Isohexadecanoyllipoteichoic acid (n=24), linked, unsubstituted + 24 UDP-N-acetylglucosamine ⇌ Isohexadecanoyllipoteichoic acid (n=24), linked, N-acetyl-D-glucosamine + 24 UDP | cytosol | 2.7.8.- | WP_205758243.1 or WP_240592865.1 | -
murein D,D-endopeptidase (murein4px4px4p) (periplasm) | three disacharide linked murein units (tetrapeptide crosslinked tetrapeptide (A2pm->D-ala) & tetrapeptide corsslinked tetrapeptide (A2pm->D-ala)) (middle of chain) + H2O ⇌ three disacharide linked murein units (tetrapeptide crosslinked tetrapeptide (A2pm->D-ala), one uncrosslinked tetrapaptide) (middle of chain) | cytosol | - | WP_101102999.1 | -
murein D,D-endopeptidase (murein5px4p) (periplasm) | two disacharide linked murein units, pentapeptide crosslinked tetrapeptide (A2pm->D-ala) (middle of chain) + H2O ⇌ two linked disacharide pentapeptide and tetrapeptide murein units (uncrosslinked, middle of chain) | cytosol | - | WP_101101643.1 | -
diacylglycerol kinase (n-C12:0) | 1,2-Diacyl-sn-glycerol didodecanoyl + ATP → ADP + 1,2-didodecanoyl-sn-glycerol 3-phosphate | cytosol | 2.7.1.107 | WP_101101628.1 or WP_101102090.1 | -
CDP-diacylglycerol synthetase (n-C12:0) | 1,2-didodecanoyl-sn-glycerol 3-phosphate + CTP → CDP-1,2-didodecanoylglycerol + PPi + H+ | cytosol | 2.7.7.41 | WP_101101749.1 | -
Phosphatidylserine syntase (n-C12:0) | L-Serine + CDP-1,2-didodecanoylglycerol → CMP + 2 H+ + phosphatidylserine didodecanoyl | cytosol | 2.7.8.8 | WP_101101639.1 | -
Phosphatidylserine decarboxylase (n-C12:0) | phosphatidylserine didodecanoyl + 2 H+ → phosphatidylethanolamine didodecanoyl + CO2 | cytosol | 4.1.1.65 | WP_101102408.1 | -
Phosphatidylglycerol synthase (n-C12:0) | Glycerol-3-phosphate + CDP-1,2-didodecanoylglycerol ⇌ CMP + Phosphatidylglycerophosphate didodecanoyl | cytosol | 2.7.8.5 | WP_101103079.1 | -
phosphatidylglycerol phosphate phosphatase (n-C14:0) | Phosphatidylglycerophosphate didodecanoyl + H2O → Phosphatidylglycerol didodecanoyl + Phosphate + H+ | cytosol | 3.1.3.27 | WP_101102371.1 | -
Gp4G hydrolase | GppppG + H2O ⇌ 2 GDP | cytosol | - | WP_101102203.1 | -
glycerol-3-phosphate acyltransferase (C16:0) | Palmitoyl-ACP + 2 H+ + Glycerol-3-phosphate → 1-hexadecanoyl-sn-glycerol 3-phosphate + ACP | cytosol | 2.3.1.15 | WP_101103422.1 | -
8-methyl-trans-non-2-enoyl-ACP:NAD+ oxidoreductase (A-specific) | 8-methyl-trans-non-2-enoyl-ACP + NADH + H+ → 8-methyl-nonanoyl-ACP + NAD | cytosol | 1.3.1.0 | WP_101102386.1 or WP_101102795.1 | -
Undecaprenyl-diphospho-N-acetylmuramoyl-(N-acetylglucosamine)- | ATP + NH3 + Undecaprenyl-diphospho-N-acetylmuramoyl--N-acetylglucosamine-L-ala-D-glu-meso-2-6-diaminopimeloyl-D-ala-D-ala → Undecaprenyl-diphospho-N-acetylmuramoyl-(N-acetylglucosamine)-L-alanyl-D-glutaminyl-meso-2,6-diaminopimeloyl-D-alanyl-D-alanine + ADP + Phosphate + H+ | cytosol | 6.3.1.2 | WP_101102056.1 | -
3-hydroxyacyl-[acyl-carrier-protein] dehydratase (n-C14:1) | (R)-3-hydroxy-cis-myristol-7-eoyl-[acyl-carrier protein] ⇌ trans-3-cis-7-myristoleoyl-[acyl-carrier protein] + H2O | cytosol | 4.2.1.61 | WP_101101760.1 | -
myristoyl-lipoteichoic acid synthesis (n=24), linked, N-acetylglucosamine substituted | Myristoyllipoteichoic acid (n=24), linked, unsubstituted + 24 UDP-N-acetylglucosamine ⇌ Myristoyllipoteichoic acid (n=24), linked, N-acetyl-D-glucosamine + 24 UDP | cytosol | 2.7.8.- | WP_205758243.1 or WP_240592865.1 | -
protein-dithiol:NADP+ oxidoreductase | Protein dithiol + NADP ⇌ Protein disulfide + NADPH + H+ | cytosol | 1.8.1.8 | WP_101102501.1 | -
Cystathionine L-homocysteine-lyase (deaminating) | Cystathionine + H2O → NH3 + Pyruvate + Homocysteine | cytosol | 4.4.1.8 | WP_240592742.1 | -
4-amino-2-methyl-5-phosphomethylpyrimidine synthetase | H2O + NAD + AIR ⇌ NADH + 2 Formate + 4 H+ + 4-Amino-5-phosphomethyl-2-methylpyrimidine | cytosol | - | WP_101102732.1 | -
isotetradecanoyl-Diacylglycerol kinase | 1,2-Diisotetradecanoyl-sn-glycerol + ATP ⇌ ADP + 1,2-diisotetradecanoyl-sn-glycerol 3-phosphate | cytosol | 2.7.1.107 | WP_101101628.1 or WP_101102090.1 | -
isotetradecanoyl-phosphatidate cytidylyltransferase | 1,2-diisotetradecanoyl-sn-glycerol 3-phosphate + CTP → PPi + H+ + CDP-1,2-diisotetradecanoylglycerol | cytosol | 2.7.7.41 | WP_101101749.1 | -
isotetradecanoyl-CDPdiacylglycerol-serine O-phosphatidyltransferase | CDP-1,2-diisotetradecanoylglycerol + L-Serine → Diisotetradecanoylphosphatidylserine + CMP + 2 H+ | cytosol | 2.7.8.8 | WP_101101639.1 | -
isotetradecanoyl-phosphatidylserine decarboxylase | 2 H+ + Diisotetradecanoylphosphatidylserine → Diisotetradecanoylphosphatidylethanolamine + CO2 | cytosol | 4.1.1.65 | WP_101102408.1 | -
isotetradecanoyl-CDPdiacylglycerol:sn-glycerol-3-phosphate 3-phosphatidyltransferase | Glycerol-3-phosphate + CDP-1,2-diisotetradecanoylglycerol ⇌ CMP + Diisotetradecanoylphosphatidylglycerophosphate | cytosol | 2.7.8.5 | WP_101103079.1 | -
isotetradecanoyl-Phosphatidylglycerophosphate phosphohydrolase | Diisotetradecanoylphosphatidylglycerophosphate + H2O → Diisotetradecanoylphosphatidylglycerol + Phosphate + H+ | cytosol | 3.1.3.27 | WP_101102371.1 | -
isotetradecanoyl-lipoteichoic acid synthesis (n=24), linked, N-acetylglucosamine substituted | Isotetradecanoyllipoteichoic acid (n=24), linked, unsubstituted + 24 UDP-N-acetylglucosamine ⇌ Isotetradecanoyllipoteichoic acid (n=24), linked, N-acetyl-D-glucosamine + 24 UDP | cytosol | 2.7.8.- | WP_205758243.1 or WP_240592865.1 | -
polyphosphate kinase | ATP + PPi + H+ ⇌ ADP + Triphosphate | cytosol | 2.7.4.1 | WP_101102788.1 | -
Triphosphate phosphohydrolase | H2O + Triphosphate → Phosphate + PPi + 2 H+ | cytosol | 3.6.1.1, 3.6.1.25 | WP_101102843.1 | -
adenylate kinase (Inorganic triphosphate) | AMP + Triphosphate ⇌ ADP + PPi | cytosol | - | WP_101101903.1 | -
rxn42230_c0 | Reduced-Flavoproteins + 2 Cbi(II) + 2 ATP ⇌ Oxidized-Flavoproteins + 3 H+ + 2 Triphosphate + 2 Adenosyl cobinamide | cytosol | 2.5.1.17 | WP_101101559.1 or WP_101101559.1 or WP_101102435.1 | -
fatty-acid--CoA ligase (octadecenoate) | octadecenoate + ATP + CoA → Octadecenoyl-CoA + PPi + AMP | cytosol | - | WP_101102597.1 or WP_240592753.1 | -
Ferrocytochrome-c:hydrogen-peroxide oxidoreductase | H2O2 + 2 H+ + 2 Cytochrome c2+ ⇌ 2 H2O + 2 Cytochrome c3+ | cytosol | 1.11.1.5 | WP_101102481.1 | -
diacylglycerol kinase (n-C14:0) | 1,2-Diacyl-sn-glycerol ditetradecanoyl + ATP → ADP + 1,2-ditetradecanoyl-sn-glycerol 3-phosphate | cytosol | 2.7.1.107 | WP_101101628.1 or WP_101102090.1 | -
CDP-diacylglycerol synthetase (n-C14:0) | 1,2-ditetradecanoyl-sn-glycerol 3-phosphate + CTP → PPi + H+ + CDP-1,2-ditetradecanoylglycerol | cytosol | 2.7.7.41 | WP_101101749.1 | -
Phosphatidylserine syntase (n-C14:0) | CDP-1,2-ditetradecanoylglycerol + L-Serine → phosphatidylserine ditetradecanoyl + CMP + 2 H+ | cytosol | 2.7.8.8 | WP_101101639.1 | -
Phosphatidylserine decarboxylase (n-C14:0) | 2 H+ + phosphatidylserine ditetradecanoyl → phosphatidylethanolamine ditetradecanoyl + CO2 | cytosol | 4.1.1.65 | WP_101102408.1 | -
Phosphatidylglycerol synthase (n-C14:0) | Glycerol-3-phosphate + CDP-1,2-ditetradecanoylglycerol ⇌ CMP + Phosphatidylglycerophosphate ditetradecanoyl | cytosol | 2.7.8.5 | WP_101103079.1 | -
phosphatidylglycerol phosphate phosphatase (n-C14:0) | Phosphatidylglycerophosphate ditetradecanoyl + H2O → Phosphatidylglycerol ditetradecanoyl + Phosphate + H+ | cytosol | 3.1.3.27 | WP_101102371.1 | -
4-(phosphonooxy)threonine:NAD oxidoreductase | NAD + 4-(Phosphonooxy)-threonine → NADH + CO2 + 3-Amino-2-oxopropyl phosphate | cytosol | 1.1.1.262 | WP_101103191.1 | -
diacylglycerol kinase (n-C16:1) | 1,2-Diacyl-sn-glycerol dihexadec-9-enoyl + ATP → ADP + 1,2-dihexadec-9-enoyl-sn-glycerol 3-phosphate | cytosol | 2.7.1.107 | WP_101101628.1 or WP_101102090.1 | -
CDP-diacylglycerol synthetase (n-C16:1) | 1,2-dihexadec-9-enoyl-sn-glycerol 3-phosphate + CTP → PPi + H+ + CDP-1,2-dihexadec-9-enoylglycerol | cytosol | 2.7.7.41 | WP_101101749.1 | -
Phosphatidylserine syntase (n-C16:1) | CDP-1,2-dihexadec-9-enoylglycerol + L-Serine → phosphatidylserine dihexadec-9-enoyl + CMP + 2 H+ | cytosol | 2.7.8.8 | WP_101101639.1 | -
Phosphatidylserine decarboxylase (n-C16:1) | 2 H+ + phosphatidylserine dihexadec-9-enoyl → phosphatidylethanolamine dihexadec-9enoyl + CO2 | cytosol | 4.1.1.65 | WP_101102408.1 | -
Phosphatidylglycerol synthase (n-C16:1) | Glycerol-3-phosphate + CDP-1,2-dihexadec-9-enoylglycerol ⇌ CMP + Phosphatidylglycerophosphate dihexadec-9-enoyl | cytosol | 2.7.8.5 | WP_101103079.1 | -
phosphatidylglycerol phosphate phosphatase (n-C16:1) | Phosphatidylglycerophosphate dihexadec-9-enoyl + H2O → Phosphatidylglycerol dihexadec-9-enoyl + Phosphate + H+ | cytosol | 3.1.3.27 | WP_101102371.1 | -
rxn04132 | 5-Hydroxyisourate + H2O → CO2 + H+ + (R)-Allantoin | cytosol | - | - | -
rxn04133 | H2O + 5-Hydroxyisourate → Allantoin + CO2 + H+ | cytosol | - | - | -
RXN-13329 | NH3 + Glyoxalate → H2O + Iminoglycine | cytosol | - | - | -
enterobactin Fe(III) binding (spontaneous) | Enterobactin + fe3 → Fe-enterochlin | extracellular space | - | - | -
O-Succinylbenzoyl-CoA 1,4-dihydroxy-2-naphthoate-lyase | Succinylbenzoyl-CoA → CoA + 1-4-Dihydroxy-2-naphthoate | cytosol | 4.1.3.36 | - | -
LPS heptose kinase I (LPS core synthesis) | ATP + heptosyl-heptosyl-kdo2-lipidA → phospho-heptosyl-heptosyl-kdo2-lipidA + ADP + 4 H+ | cytosol | - | - | -
heptosyltransferase III (LPS core synthesis) | ADP-L-glycero-D-manno-heptose + phospho-heptosyl-heptosyl-kdo2-lipidA → ADP + heptosyl-phospho-heptosyl-heptosyl-kdo2-lipidA | cytosol | - | - | -
LPS heptose kinase II (LPS core synthesis) | heptosyl-phospho-heptosyl-heptosyl-kdo2-lipidA + ATP → phospho-heptosyl-phospho-heptosyl-heptosyl-kdo2-lipidA + ADP + H+ | cytosol | - | - | -
3-deoxy-D-manno-octulosonic acid transferase III (LPS core biosynthesis) | CMP-KDO + phospho-heptosyl-phospho-heptosyl-heptosyl-kdo2-lipidA → CMP + H+ + kdo-phospho-heptosyl-phospho-heptosyl-heptosyl-kdo2-lipidA | cytosol | - | - | -
rhamnosyltransferase I (LPS core biosynthesis) | kdo-phospho-heptosyl-phospho-heptosyl-heptosyl-kdo2-lipidA + 4 H+ + dTDP-rhamnose → inner core oligosaccharide lipid A + dTDP | cytosol | - | - | -
glucosyltransferase I (LPS core synthesis) | UDP-glucose + inner core oligosaccharide lipid A → UDP + 4 H+ + glucosyl-inner core oligosaccharide lipid A | cytosol | - | - | -
galactosyltransferase I (LPS core synthesis) | glucosyl-inner core oligosaccharide lipid A + UDP-glucose → galactosyl-glucosyl-inner core oligosaccharide lipid A + UDP | cytosol | - | - | -
glucosyltransferase II (LPS core synthesis) | UDP-glucose + galactosyl-glucosyl-inner core oligosaccharide lipid A → UDP + glucosyl-galactosyl-glucosyl-inner core oligosaccharide lipid A | cytosol | - | - | -
glucosyltransferase III (LPS core synthesis) | glucosyl-galactosyl-glucosyl-inner core oligosaccharide lipid A + UDP-glucose → UDP + glucosyl-glucosyl-galactosyl-glucosyl-inner core oligosaccharide lipid A | cytosol | - | - | -
heptosyltransferase IV (LPS core synthesis) | glucosyl-glucosyl-galactosyl-glucosyl-inner core oligosaccharide lipid A + ADP-L-glycero-D-manno-heptose → ADP + core oligosaccharide lipid A | cytosol | - | - | -
1,4-alpha-glucan-branching enzyme | Phosphate + Glycogen → Glucose-1-phosphate + glycogen(n-1) | cytosol | - | - | -
riboflavin synthase alpha chain | 5-Amino-6--5-phosphoribitylaminouracil + 4--1-D-Ribitylamino-5-aminouracil → Phosphate + 2 6-7-Dimethyl-8--1-D-ribityllumazine | cytosol | - | - | -
3-oxoacyl-[acyl-carrier-protein] reductase | NADPH + H+ + 3-oxooctanoyl-acp → 3-hydroxyoctanoyl-acp + NADP | cytosol | - | - | -
3-hydroxyacyl-[acyl-carrier-protein] dehydrase | 3-hydroxyoctanoyl-acp → H2O + (2E)-Octenoyl-[acp] | cytosol | - | - | -
3-oxoacyl-[acyl-carrier-protein] reductase | NADPH + H+ + 3-oxotetradecanoyl-acp → 3-hydroxytetradecanoyl-acp + NADP | cytosol | - | - | -
3-hydroxyacyl-[acyl-carrier-protein] dehydrase | 3-hydroxytetradecanoyl-acp → H2O + (2E)-Tetradecenoyl-[acp] | cytosol | - | - | -
3-oxoacyl-[acyl-carrier-protein] reductase | NADPH + H+ + 3-oxodecanoyl-acp → NADP + 3-hydroxydecanoyl-acp | cytosol | - | - | -
3-hydroxyacyl-[acyl-carrier-protein] dehydrase | 3-hydroxydecanoyl-acp → H2O + (2E)-Decenoyl-[acp] | cytosol | - | - | -
GLYCOLALD-DEHYDROG-RXN | NAD + Glycolaldehyde → NADH + Glycolate | cytosol | - | - | -
RXN-7678 | Chlorophyll b + NADP → 7(1)-Hydroxychlorophyll a + NADPH + O2 | cytosol | - | - | -
rxn47493_c0 | NH3 + phosphoribulosylformimino-AICAR-phosphate → H2O + H+ + D-erythro-imidazol-glycerol-phosphate + AICAR | cytosol | - | - | -
biotin-carboxyl-carrier-protein:carbon-dioxide ligase (ADP-forming) | H2CO3 + Holo-[carboxylase] + ATP → Carboxybiotin-carboxyl-carrier protein + ADP + Phosphate + H+ | cytosol | 6.3.4.14 | WP_101102333.1 and WP_101102280.1 | -
Acetyl-CoA:carbon-dioxide ligase (ADP-forming) | Acetyl-CoA + Carboxybiotin-carboxyl-carrier protein → Malonyl-CoA + Holo-[carboxylase] | cytosol | 6.4.1.2 | WP_101102628.1 and WP_101103403.1 | -
Ferredoxin:NADP+ oxidoreductase | Reducedferredoxin + NADP + H+ ⇌ Oxidizedferredoxin + NADPH | cytosol | 1.18.1.2 | WP_101101888.1 | -
Ferredoxin:NADP+ oxidoreductase | NADPH + 2 Oxidizedferredoxin → NADP + H+ + 2 Reducedferredoxin | cytosol | 1.18.1.2 | WP_101101888.1 | -